Thiamine metabolism in Lactobacillus ultunensis DSM 16047
Subsystem of Lactobacillus ultunensis DSM 16047 (Tjmoutinho/Lactobacillus), a genome-scale metabolic model of Lactobacillus ultunensis DSM 16047. It holds 6 reactions and 5 genes.
The model file names no subsystems; reactions are grouped by the subsystem or pathway that their identifiers have in BiGG, VMH, KEGG or MetaCyc, so a group may be only a fragment of its pathway.

1. ATP:thiamine diphosphotransferase, EC 2.7.6.2
   ATP + Thiamin <=> AMP + TPP + H+  (cytosol)
   Genes: 525365_._3_._peg_._102

2. ATP:thiamin-phosphate phosphotransferase, EC 2.7.4.16
   ATP + H+ + Thiamine phosphate <=> ADP + TPP  (cytosol)
   Genes: 525365_._3_._peg_._1224

3. Thiamin hydrolase, EC 3.5.99.2
   H2O + Thiamin => H+ + Toxopyrimidine + 4-Methyl-5--2-hydroxyethyl-thiazole  (cytosol)
   Genes: 525365_._3_._peg_._1115

4. ATP:4-amino-5-hydroxymethyl-2-methylpyrimidine 5-phosphotransferase, EC 2.7.1.49
   ATP + Toxopyrimidine <=> ADP + H+ + 4-Amino-5-phosphomethyl-2-methylpyrimidine  (cytosol)
   Genes: 525365_._3_._peg_._811

5. ATP:4-amino-2-methyl-5-phosphomethylpyrimidine phosphotransferase, EC 2.7.4.7
   ATP + H+ + 4-Amino-5-phosphomethyl-2-methylpyrimidine <=> ADP + 4-Amino-2-methyl-5-diphosphomethylpyrimidine  (cytosol)
   Genes: 525365_._3_._peg_._811

6. 1-Deoxy-D-xylulose-5-phosphate pyruvate-lyase (carboxylating), EC 2.2.1.7
   Pyruvate + H+ + Glyceraldehyde3-phosphate => CO2 + 1-deoxy-D-xylulose5-phosphate  (cytosol)
   Genes: 525365_._3_._peg_._1809